Hyphomicrobium-nitrativorans (paromita98/RECONSTRUCTION-OF-GENOME-SCALE-METABOLIC-MODEL): butanol and isobutanol biosynthesis (engineered)
Organism: Hyphomicrobium nitrativorans
22 reactions and 5 genes.

reaction | equation | compartment | EC | gene rule | PMID
rxn00011_c0: pyruvate:thiamin diphosphate acetaldehydetransferase (decarboxylating) | Pyruvate + H+ + TPP -> CO2 + 2-Hydroxyethyl-ThPP | cytosol | 1.2.4.1 | (NC_022997_1_2274862_2275782 or NC_022997_1_304449_306038) and NC_022997_1_2805689_2803992 | -
rxn00543_c0: Ethanol:NAD+ oxidoreductase | NAD + Ethanol <-> H+ + NADH + Acetaldehyde | cytosol | 1.1.1.1 | - | -
rxn00735_c0: (2R,3S)-3-methylmalate:NAD+ oxidoreductase | NAD + D-erythro-3-Methylmalate -> CO2 + NADH + 2-Oxobutyrate | cytosol | 1.1.1.85 | NC_022997_1_427373_426267 | -
rxn00763_c0: Glycerol:NAD+ oxidoreductase | NAD + Glycerol <-> H+ + NADH + D-Glyceraldehyde | cytosol | 1.1.1.1 | - | -
rxn01530_c0: Retinol:NAD+ oxidoreductase | NAD + Retinol <-> H+ + NADH + Retinal | cytosol | 1.1.1.105 | NC_022997_1_3631641_3630841 | -
rxn01710_c0: Propane-1,3-diol:NAD+ 1-oxidoreductase | H+ + NADH + Propanal <-> NAD + Optal | cytosol | 1.1.1.1 | - | -
rxn01902_c0: Phenylethylalcohol:NAD+ oxidoreductase | NAD + 2-phenylethanol <-> H+ + NADH + alpha-Tolualdehyde | cytosol | 1.1.1.1 | - | -
rxn02748_c0: (3S)-3-Methyl-2-oxopentanoate carboxy-lyase | H+ + 3MOP -> CO2 + 2-Methylbutanal | cytosol | 4.1.1.72 | - | -
rxn02996_c0: 4-Hydroxyphenylethanol:NAD+ oxidoreductase | NAD + Tyrosol <-> H+ + NADH + 4-Hydroxyphenylacetaldehyde | cytosol | 1.1.1.1 | - | -
rxn03062_c0: 3-Isopropylmalate:NAD+ oxidoreductase | NAD + 3-Isopropylmalate <-> H+ + NADH + 2-isopropyl-3-oxosuccinate | cytosol | 1.1.1.85 | NC_022997_1_427373_426267 | -
rxn03282_c0: rxn03282 | NAD + 5beta-Cholestane-3alpha,7alpha,26-triol <-> H+ + NADH + 3alpha,7alpha-Dihydroxy-5beta-cholestan-26-al | cytosol | 1.1.1.1 | - | -
rxn03333_c0: 3,4-Dihydroxyphenylethyleneglycol:NAD+ oxidoreductase | NAD + 3,4-Dihydroxyphenylethyleneglycol <-> H+ + NADH + 3,4-Dihydroxymandelaldehyde | cytosol | 1.1.1.1 | - | -
rxn03955_c0: 3-Methylbutanol:NAD(P) oxidoreductase | NAD + Isoamyl alcohol <-> H+ + NADH + 3-Methylbutanal | cytosol | 1.1.1.1 | - | -
rxn04726_c0: 1-hydroxymethylnaphthalene:NAD+ oxidoreductase | NAD + 1-Naphthalenemethanol <-> H+ + NADH + 1-Naphthaldehyde | cytosol | 1.1.1.1 | - | -
rxn04736_c0: (2-naphthyl)methanol:NAD+ oxidoreductase | NAD + (2-Naphthyl)methanol <-> H+ + NADH + 2-Naphthaldehyde | cytosol | 1.1.1.1 | - | -
rxn04908_c0: Trichloroethanol:NAD+ oxidoreductase | H+ + NADH + Chloral hydrate -> H2O + NAD + Trichloroethanol | cytosol | 1.1.1.1 | - | -
rxn11245_c0: 3-isopropylmalate dehydrogenase | NAD + 3-Isopropylmalate -> CO2 + NADH + 4MOP | cytosol | 1.1.1.85 | NC_022997_1_427373_426267 | -
rxn11809_c0: alcophosphamide:NAD+ oxidoreductase | H+ + NADH + Aldophosphamide <-> NAD + Alcophosphamide | cytosol | 1.1.1.1 | - | -
rxn11834_c0: 2-phenyl-1,3-propanediol monocarbamate:NAD+ oxidoreductase | NAD + 2-Phenyl-1,3-propanediol monocarbamate <-> H+ + NADH + 3-Carbamoyl-2-phenylpropionaldehyde | cytosol | 1.1.1.1 | - | -
rxn11838_c0: 4-hydroxy-5-phenyltetrahydro-1,3-oxazin-2-one:NAD+ oxidoreductase | NAD + 4-Hydroxy-5-phenyltetrahydro-1,3-oxazin-2-one <-> H+ + NADH + 5-Phenyl-1,3-oxazinane-2,4-dione | cytosol | 1.1.1.1 | - | -
rxn14054_c0: trans-3-Chloro-2-propene-1-ol:NAD+ oxidoreductase | NAD + trans-3-Chloro-2-propene-1-ol <-> H+ + NADH + 3-Chloroallyl aldehyde | cytosol | 1.1.1.1 | - | -
rxn14089_c0: cis-3-Chloro-2-propene-1-ol:NAD+ oxidoreductase | NAD + cis-3-Chloro-2-propene-1-ol <-> H+ + NADH + cis-3-Chloroallyl aldehyde | cytosol | 1.1.1.1 | - | -